One subsystem of Nocardioides sp. T5 (Dengtongchu/Genome-metabolic-model), a genome-scale metabolic model of Nocardioides sp. T5: 4 reactions and 5 genes.
The model file names no subsystems; reactions are grouped by the subsystem or pathway that their identifiers have in BiGG, VMH, KEGG or MetaCyc, so a group may be only a fragment of its pathway.

1. FMN reductase  NADPH dependent
   FMN C17H19N4O9P + H+ + NADPH → Flavin mononucleotide reduced C17H21N4O9P + NADP+  (cytosol)

2. Menaquinol oxidase  71 protons
   2 H+ [cytosol] + Menaquinol 7 [cytosol] + 0.5 O2 [cytosol] → H2O [cytosol] + 2 H+ [extracellular space] + Menaquinone 7 [cytosol]
   Genes: XPB96414_1 or XPB96419_1

3. NADH dehydrogenase  Menaquinone 7  no proton
   H+ + Menaquinone 7 + NADH → Menaquinol 7 + NAD+  (cytosol)
   Genes: XPB93774_1

4. Nitrate reductase
   2 H+ [cytosol] + Menaquinol 7 [cytosol] + Nitrate [cytosol] → H2O [cytosol] + 2 H+ [extracellular space] + Menaquinone 7 [cytosol] + Nitrite [cytosol]
   Genes: XPB94790_1 or XPB94791_1

Genes: XPB96414_1, XPB96419_1, XPB93774_1, XPB94790_1, XPB94791_1

Subsystem: Membrane bioenergetics